One subsystem of PSTv1 (gregmedlock/psy_recon), a genome-scale metabolic model of an organism or community that the file does not name: 6 reactions and 7 genes.
The model file names no subsystems; reactions are grouped by the subsystem or pathway that their identifiers have in BiGG, VMH, KEGG or MetaCyc, so a group may be only a fragment of its pathway.

1. ATP:shikimate 3-phosphotransferase, EC 2.7.1.71
   Shikimate + ATP <-> 3-phosphoshikimate + ADP + H+  (cytosol)
   Genes: PSPTO_5127

2. 5-O-(1-Carboxyvinyl)-3-phosphoshikimate phosphate-lyase (chorismate-forming), EC 4.2.3.5
   5-O--1-Carboxyvinyl-3-phosphoshikimate -> Phosphate + Chorismate  (cytosol)
   Genes: PSPTO_2043

3. chorismate pyruvate-lyase (amino-accepting; anthranilate-forming), EC 4.1.3.27
   Chorismate + NH3 -> Anthranilate + H2O + Pyruvate + H+  (cytosol)
   Genes: (PSPTO_0592 and PSPTO_0568) or PSPTO_2287

4. N-(5-Phospho-D-ribosyl)anthranilate:pyrophosphate phosphoribosyl-transferase, EC 2.4.2.18
   Anthranilate + PRPP -> N-5-phosphoribosyl-anthranilate + PPi + H+  (cytosol)
   Genes: PSPTO_0593

5. Chorismate pyruvate-lyase (amino-accepting), EC 4.1.3.27
   L-Glutamine + Chorismate -> Pyruvate + L-Glutamate + H+ + Anthranilate  (cytosol)
   Genes: (PSPTO_0592 and PSPTO_0568) or PSPTO_2287

6. 1-(2-Carboxyphenylamino)-1-deoxy-D-ribulose-5-phosphate carboxy-lyase(cyclizing), EC 4.1.1.48
   1-(2-carboxyphenylamino)-1-deoxyribulose 5-phosphate + H+ -> Indoleglycerol phosphate + H2O + CO2  (cytosol)
   Genes: PSPTO_0594

Genes: PSPTO_0592, PSPTO_0568, PSPTO_2287, PSPTO_5127, PSPTO_2043, PSPTO_0593, PSPTO_0594

Subsystem: Phenylalanine, tyrosine and tryptophan biosynthesis